Pathway: Biosynthesis of nucleotide sugars - Fictibacillus phosphorivorans
KEGG pathway fpn01250
Organism: Fictibacillus phosphorivorans (Prokaryotes > Bacteria > Bacilli > Fictibacillus)
Genes are placed on KEGG's reference pathway by orthology. The organism may not use every step.
Class: Pathway map

UDP-MurNAc biosynthesis, Fru-6P => UDP-MurNAc (module M00995, complete in this genome)
Step 1: D-Fructose 6-phosphate => D-Glucosamine 6-phosphate. L-Glutamine + D-Fructose 6-phosphate <=> L-Glutamate + D-Glucosamine 6-phosphate (R00768, EC 2.6.1.16). Catalysed by glutamine---fructose-6-phosphate transaminase (isomerizing): ABE65_000900.
Step 2: D-Glucosamine 6-phosphate => alpha-D-Glucosamine 1-phosphate. alpha-D-Glucosamine 1-phosphate <=> D-Glucosamine 6-phosphate (R02060, EC 5.4.2.10). Catalysed by phosphoglucosamine mutase: ABE65_000895.
Step 3: alpha-D-Glucosamine 1-phosphate => N-Acetyl-alpha-D-glucosamine 1-phosphate. Acetyl-CoA + alpha-D-Glucosamine 1-phosphate <=> CoA + N-Acetyl-alpha-D-glucosamine 1-phosphate (R05332, EC 2.3.1.157). Catalysed by bifunctional UDP-N-acetylglucosamine pyrophosphorylase / glucosamine-1-phosphate N-acetyltransferase: glmU (ABE65_000255).
Step 4: N-Acetyl-alpha-D-glucosamine 1-phosphate => UDP-N-acetyl-alpha-D-glucosamine. UTP + N-Acetyl-alpha-D-glucosamine 1-phosphate <=> Diphosphate + UDP-N-acetyl-alpha-D-glucosamine (R00416, EC 2.7.7.23). Catalysed by bifunctional UDP-N-acetylglucosamine pyrophosphorylase / glucosamine-1-phosphate N-acetyltransferase: glmU.
Step 5: UDP-N-acetyl-alpha-D-glucosamine => UDP-N-acetyl-3-(1-carboxyvinyl)-D-glucosamine. Phosphoenolpyruvate + UDP-N-acetyl-alpha-D-glucosamine <=> UDP-N-acetyl-3-(1-carboxyvinyl)-D-glucosamine + Orthophosphate (R00660, EC 2.5.1.7). Catalysed by UDP-N-acetylglucosamine 1-carboxyvinyltransferase: ABE65_019895, ABE65_020230.
Step 6: UDP-N-acetyl-3-(1-carboxyvinyl)-D-glucosamine => UDP-N-acetylmuramate. UDP-N-acetylmuramate + NAD+ <=> UDP-N-acetyl-3-(1-carboxyvinyl)-D-glucosamine + NADH + H+ (R03191, EC 1.3.1.98). Catalysed by UDP-N-acetylmuramate dehydrogenase: ABE65_008175. Alternatively: UDP-N-acetylmuramate + NADP+ <=> UDP-N-acetyl-3-(1-carboxyvinyl)-D-glucosamine + NADPH + H+ (R03192, EC 1.3.1.98). Catalysed by UDP-N-acetylmuramate dehydrogenase: ABE65_008175.

UDP-Glc biosynthesis, Glc => UDP-Glc (module M00549, complete in this genome)
Step 1: alpha-D-Glucose => alpha-D-Glucose 6-phosphate. ATP + alpha-D-Glucose <=> ADP + alpha-D-Glucose 6-phosphate (R01786, EC 2.7.1.2). Catalysed by glucokinase: ABE65_014035.
Step 2: alpha-D-Glucose 6-phosphate => D-Glucose 1-phosphate. D-Glucose 1-phosphate <=> alpha-D-Glucose 6-phosphate (R00959, EC 5.4.2.2). Catalysed by phosphoglucomutase: ABE65_003125.
Step 3: D-Glucose 1-phosphate => UDP-glucose. UTP + D-Glucose 1-phosphate <=> Diphosphate + UDP-glucose (R00289, EC 2.7.7.9). Catalysed by UTP--glucose-1-phosphate uridylyltransferase: ABE65_018165, ABE65_019165.

GDP-Man biosynthesis, Fru-6P => GDP-Man (module M01000, complete in this genome)
Step 1: D-Fructose 6-phosphate <=> D-Mannose 6-phosphate. D-Mannose 6-phosphate <=> D-Fructose 6-phosphate (R00772, EC 5.3.1.8). Catalysed by mannose-6-phosphate isomerase: ABE65_018600.
Step 2: D-Mannose 6-phosphate <=> D-Mannose 1-phosphate (R01818, EC 5.4.2.8). Catalysed by mannose-1-phosphate guanylyltransferase / phosphomannomutase: ABE65_014090.
Step 3: D-Mannose 1-phosphate => GDP-mannose. GTP + D-Mannose 1-phosphate <=> Diphosphate + GDP-mannose (R00885, EC 2.7.7.13). Catalysed by mannose-1-phosphate guanylyltransferase: ABE65_019120, ABE65_019380; mannose-1-phosphate guanylyltransferase / phosphomannomutase: ABE65_014090.

GDP-L-Fuc biosynthesis, GDP-Man => GDP-L-Fuc (module M01016, complete in this genome)
Step 1: GDP-mannose => GDP-4-dehydro-6-deoxy-D-mannose. GDP-mannose <=> GDP-4-dehydro-6-deoxy-D-mannose + H2O (R00888, EC 4.2.1.47). Catalysed by GDPmannose 4,6-dehydratase: ABE65_019150.
Step 2: GDP-4-dehydro-6-deoxy-D-mannose => GDP-L-fucose. GDP-L-fucose + NADP+ <=> GDP-4-dehydro-6-deoxy-D-mannose + NADPH + H+ (R05692, EC 1.1.1.271). Catalysed by GDP-L-fucose synthase: ABE65_019155.

Further reactions
dTDP-4-dehydro-beta-L-rhamnose => dTDP-L-rhamnose. dTDP-L-rhamnose + NADP+ <=> dTDP-4-dehydro-beta-L-rhamnose + NADPH + H+ (R02777, EC 1.1.1.133). Catalysed by dTDP-4-dehydrorhamnose reductase: ABE65_007645.
UDP-glucose => UDP-glucuronate. UDP-glucose + H2O + 2 NAD+ <=> UDP-glucuronate + 2 NADH + 2 H+ (R00286, EC 1.1.1.22). Catalysed by UDPglucose 6-dehydrogenase: ABE65_018160.
UDP-N,N'-diacetylbacillosamine => 2,4-Diacetamido-2,4,6-trideoxy-D-mannopyranose. UDP-N,N'-diacetylbacillosamine + H2O <=> UDP + 2,4-Diacetamido-2,4,6-trideoxy-D-mannopyranose (R10187, EC 3.2.1.184). Catalysed by GDP/UDP-N,N'-diacetylbacillosamine 2-epimerase (hydrolysing): ABE65_018190.
UDP-N-acetyl-alpha-D-glucosamine <=> UDP-N-acetyl-D-mannosamine (R00420, EC 5.1.3.14). Catalysed by UDP-N-acetylglucosamine 2-epimerase (non-hydrolysing): ABE65_007635.
UDP-glucose <=> UDP-alpha-D-galactose (R00291, EC 5.1.3.2). Catalysed by UDP-glucose 4-epimerase: ABE65_007420, ABE65_018985.
alpha-D-Glucose 6-phosphate <=> D-Fructose 6-phosphate (R13199, EC 5.3.1.9). Catalysed by glucose-6-phosphate isomerase: ABE65_016375.
D-Fructose => D-Fructose 6-phosphate. ATP + D-Fructose <=> ADP + D-Fructose 6-phosphate (R00760, EC 2.7.1.4). Catalysed by fructokinase: ABE65_011340, ABE65_018520, ABE65_018625, ABE65_020705.

Modules complete in this genome
UDP-Glc biosynthesis, Glc => UDP-Glc (M00549)
UDP-GlcNAc biosynthesis, prokaryotes, Fru-6P => UDP-GlcNAc (M00909)
UDP-MurNAc biosynthesis, Fru-6P => UDP-MurNAc (M00995)
GDP-L-Fuc biosynthesis, GDP-Man => GDP-L-Fuc (M01016)
GDP-Man biosynthesis, Fru-6P => GDP-Man (M01000)
